Starch and sucrose metabolism - Thermaerobacter sp. PB12/4term
KEGG pathway thep00500
Organism: Thermaerobacter sp. PB12/4term (Prokaryotes > Bacteria > Clostridia > Thermaerobacter)
Genes are placed on KEGG's reference pathway by orthology. The organism may not use every step.
Class: Metabolism > Carbohydrate metabolism

Reactions
* D-Glucose 1-phosphate => UDP-glucose. UTP + D-Glucose 1-phosphate <=> Diphosphate + UDP-glucose (R00289, EC 2.7.7.9). Catalysed by UTP--glucose-1-phosphate uridylyltransferase: galU (DYI95_003240).
* D-Glucose => D-Glucose 6-phosphate. ATP + D-Glucose <=> ADP + D-Glucose 6-phosphate (R00299, EC 2.7.1.2). Catalysed by glucokinase: DYI95_002285.
* D-Glucose 6-phosphate <=> D-Fructose 6-phosphate (R00771, EC 5.3.1.9). Catalysed by glucose/mannose-6-phosphate isomerase: DYI95_001950.
* UDP-glucose + D-Glucose 6-phosphate => alpha,alpha'-Trehalose 6-phosphate. UDP-glucose + alpha-D-Glucose 6-phosphate <=> UDP + alpha,alpha'-Trehalose 6-phosphate (R02737, EC 2.4.1.15). Catalysed by trehalose 6-phosphate synthase/phosphatase: DYI95_002500.
* alpha,alpha'-Trehalose 6-phosphate => alpha,alpha-Trehalose. alpha,alpha'-Trehalose 6-phosphate + H2O <=> alpha,alpha-Trehalose + Orthophosphate (R02778, EC 3.1.3.12). Catalysed by trehalose 6-phosphate synthase/phosphatase: DYI95_002500.
* alpha,alpha-Trehalose => alpha,alpha'-Trehalose 6-phosphate. alpha,alpha-Trehalose + Protein N(pi)-phospho-L-histidine <=> alpha,alpha'-Trehalose 6-phosphate + Protein histidine (R02780, EC 2.7.1.201). Catalysed by sugar PTS system EIIA component: DYI95_008395.
* D-Glucose 1-phosphate + ADP-glucose => alpha-Maltose 1-phosphate. ADP-glucose + D-Glucose 1-phosphate <=> ADP + alpha-Maltose 1-phosphate (R11530, EC 2.4.1.342). Catalysed by alpha-maltose-1-phosphate synthase: DYI95_001835.
* Starch <=> Dextrin + Maltose (R02112, EC 3.2.1.1). Catalysed by maltose alpha-D-glucosyltransferase / alpha-amylase: treS (DYI95_009965).
* Maltose <=> alpha,alpha-Trehalose (R01557, EC 5.4.99.16). Catalysed by maltose alpha-D-glucosyltransferase / alpha-amylase: treS.
* Maltose => Maltose 6'-phosphate. Protein N(pi)-phospho-L-histidine + Maltose <=> Protein histidine + Maltose 6'-phosphate (R04111, EC 2.7.1.208). Catalysed by sugar PTS system EIIA component: DYI95_008395.
* Maltodextrin => Maltose. Maltodextrin + H2O <=> Maltose (R11262, EC 3.2.1.1). Catalysed by maltose alpha-D-glucosyltransferase / alpha-amylase: treS.
* Sucrose => Sucrose 6-phosphate. Sucrose + Protein N(pi)-phospho-L-histidine <=> Sucrose 6-phosphate + Protein histidine (R00811, EC 2.7.1.211). Catalysed by sucrose PTS system EIIBCA or EIIBC component: DYI95_002700.
